Cardiolipin Biosynthesis CL(20:5(5Z,8Z,11Z,14Z,17Z)/16:0/14:0/22:6(4Z,7Z,10Z,13Z,16Z,19Z)) (SMP0682044)

Organism: Rattus norvegicus
Category: Metabolite Pathway / Metabolic

Summary
Cardiolipin (CL) is an important component of the inner mitochondrial membrane where it constitutes about 20% of the total lipid composition. It is essential for the optimal function of numerous enzymes that are involved in mitochondrial energy metabolism (Wikipedia). Cardiolipin biosynthesis occurs mainly in the mitochondria, but there also exists an alternative synthesis route for CDP-diacylglycerol that takes place in the endoplasmic reticulum. This second route may supplement this pathway. All membrane-localized enzymes are coloured dark green in the image. First, dihydroxyacetone phosphate (or glycerone phosphate) from glycolysis is used by the cytosolic enzyme glycerol-3-phosphate dehydrogenase [NAD(+)] to synthesize sn-glycerol 3-phosphate. Second, the mitochondrial outer membrane enzyme glycerol-3-phosphate acyltransferase esterifies an acyl-group to the sn-1 position of sn-glycerol 3-phosphate to form 1-acyl-sn-glycerol 3-phosphate (lysophosphatidic acid or LPA). Third, the enzyme 1-acyl-sn-glycerol-3-phosphate acyltransferase converts LPA into phosphatidic acid (PA or 1,2-diacyl-sn-glycerol 3-phosphate) by esterifying an acyl-group to the sn-2 position of the glycerol backbone. PA is then transferred to the inner mitochondrial membrane to continue cardiolipin synthesis. Fourth, magnesium-dependent phosphatidate cytidylyltransferase catalyzes the conversion of PA into CDP-diacylglycerol. Fifth, CDP-diacylglycerol--glycerol-3-phosphate 3-phosphatidyltransferase synthesizes phosphatidylglycerophosphate (PGP). Sixth, phosphatidylglycerophosphatase and protein-tyrosine phosphatase dephosphorylates PGP to form phosphatidylglycerol (PG). Last, cardiolipin synthase catalyzes the synthesis of cardiolipin by transferring a phosphatidyl group from a second CDP-diacylglycerol to PG. It requires a divalent metal cation cofactor.

References
PMID 15057822, PMID 22673903, PMID 15489334, PMID 15632090